Glutamate metabolism in Lysinibacillus sphaericus OT4b 31
Subsystem of AGORA2 Lysinibacillus sphaericus OT4b 31, a genome-scale metabolic model of Lysinibacillus sphaericus OT4b 31, version 2.01. It holds 13 reactions and 16 genes.
Reactions are grouped by the subsystem they have in other AGORA2 strains.

reaction | equation | compartment | EC | gene rule | PMID
P5CD: 1-pyrroline-5-carboxylate dehydrogenase | 1-Pyrroline-5-carboxylate + 2 Water + Nicotinamide adenine dinucleotide => L-glutamate + proton + Nicotinamide adenine dinucleotide - reduced | cytoplasm | 1.5.1.12 | H131_RS02780 | -
ALATA_L: L-Alanine Transaminase | 2-Oxoglutarate + L-alanine <=> L-glutamate + Pyruvate | cytoplasm | 2.6.1.2 | - | -
G1PT: ATP:L-glutamate 1-phosphotransferase | ATP + L-glutamate + proton <=> ADP + L-Glutamyl 1-phosphate | cytoplasm | - | H131_RS02145 or WP_010857403.1 | -
GLNS: Glutamine Synthetase | ATP + L-glutamate + Ammonium => ADP + L-glutamine + proton + hydrogenphosphate | cytoplasm | 6.3.1.2 | 1285586.5.1635_18.peg or 1285586.5.1740_18.peg | -
GLUN: glutaminase | L-glutamine + Water => L-glutamate + Ammonium | cytoplasm | 1.4.1.13, 1.4.7.1, 3.5.1.2, 3.5.1.38, 4.3.3.6, 6.3.4.2, 6.3.5.2, 6.3.5.4, 6.3.5.5 | 1285586.5.2904.peg | -
GLUDC: Glutamate Decarboxylase | L-glutamate + proton => 4-Aminobutanoate + Carbon dioxide | cytoplasm | 4.1.1.15 | H131_RS06415 | -
GLUDxi: glutamate dehydrogenase (NAD) | L-glutamate + Water + Nicotinamide adenine dinucleotide => 2-Oxoglutarate + proton + Nicotinamide adenine dinucleotide - reduced + Ammonium | cytoplasm | 1.4.1.4 | 1285586.5.564_6.peg | -
ALATA_D: D-alanine transaminase | 2-Oxoglutarate + D-alanine <=> D-Glutamate + Pyruvate | cytoplasm | 2.6.1.21 | H131_RS16320 or WP_036130688.1 | -
GLUHL: D-Glutamate hydro-lyase (cyclizing) | D-Glutamate <=> 5-Oxo-D-proline + Water | cytoplasm | - | WP_010860047.1 or H131_RS15125 | -
GLUR: glutamate racemase | D-Glutamate <=> L-glutamate | cytoplasm | 5.1.1.3 | 1285586.5.3293.peg | -
GLUDy: glutamate dehydrogenase (NADP) | L-glutamate + Water + Nicotinamide adenine dinucleotide phosphate <=> 2-Oxoglutarate + proton + Nicotinamide adenine dinucleotide phosphate - reduced + Ammonium | cytoplasm | 1.4.1.4 | 1285586.5.2053_8.peg | -
GLUOX: L-Glutamate:NADP+ oxidoreductase (transaminating) | 2 L-glutamate + Nicotinamide adenine dinucleotide phosphate <=> 2-Oxoglutarate + L-glutamine + proton + Nicotinamide adenine dinucleotide phosphate - reduced | cytoplasm | 1.4.1.13 | unknown gene and (H131_RS10140 or H131_RS09200) | -
PUTA3: 1-pyrroline-5-carboxylate dehydrogenase | L-Glutamate 5-semialdehyde + Water + Nicotinamide adenine dinucleotide => L-glutamate + 2 proton + Nicotinamide adenine dinucleotide - reduced | cytoplasm | 1.5.1.12 | H131_RS02780 | -